Pichia pastoris (opencobra/cobratoolbox): Glutathione metabolism
Organism: Komagataella pastoris
16 reactions and 21 genes.

reaction | equation | compartment | EC | gene rule | PMID
r95: tryparedoxin:hydroperoxide oxidoreductase | Tryparedoxin + ROOH_HO2R → H2O_H2O + Tryparedoxin disulfide + ROH_HOR | cytoplasm | - | PAS_chr3_0906 or PAS_chr1-1_0155 or PAS_chr2-2_0220 | -
r416: glutathione gamma-glutamylaminopeptidase | H2O_H2O + Glutathione_C10H17N3O6S → L-Glutamate_C5H9NO4 + Cys-Gly_C5H10N2O3S | cytoplasm | - | PAS_chr3_0561 | -
r1054: L-glutamate:L-cysteine gamma-ligase (ADP-forming) | ATP_C10H16N5O13P3 + L-Glutamate_C5H9NO4 + L-Cysteine_C3H7NO2S → ADP_C10H15N5O10P2 + Orthophosphate_H3PO4 + gamma-L-Glutamyl-L-cysteine_C8H14N2O5S | cytoplasm | - | PAS_chr1-1_0184 | -
r418: (5-L-Glutamyl)-L-amino-acid 5-glutamyltransferase (cyclizing) | gamma-L-Glutamyl-L-cysteine_C8H14N2O5S ⇌ L-Cysteine_C3H7NO2S + 5-Oxoproline_C5H7NO3 | cytoplasm | - | - | -
r800: 5-oxo-L-proline amidohydrolase (ATP-hydrolysing) | ATP_C10H16N5O13P3 + 2 H2O_H2O + 5-Oxoproline_C5H7NO3 → ADP_C10H15N5O10P2 + Orthophosphate_H3PO4 + L-Glutamate_C5H9NO4 | cytoplasm | - | PAS_chr2-2_0423 | -
r1055: gamma-L-glutamyl-L-cysteine:glycine ligase (ADP-forming) | ATP_C10H16N5O13P3 + Glycine_C2H5NO2 + gamma-L-Glutamyl-L-cysteine_C8H14N2O5S → ADP_C10H15N5O10P2 + Orthophosphate_H3PO4 + Glutathione_C10H17N3O6S | cytoplasm | - | PAS_chr1-4_0496 | -
r97: glutathione:hydrogen-peroxide oxidoreductase | H2O2_H2O2 + 2 Glutathione_C10H17N3O6S → 2 H2O_H2O + Glutathione disulfide_C20H32N6O12S2 | cytoplasm | - | PAS_chr2-2_0382 | -
r779: L-cysteinylglycine dipeptidase | H2O_H2O + Cys-Gly_C5H10N2O3S → Glycine_C2H5NO2 + L-Cysteine_C3H7NO2S | cytoplasm | - | PAS_chr3_0388 or PAS_chr2-1_0667 or PAS_chr2-2_0159 or PAS_chr1-1_0111 or PAS_chr1-4_0468 or PAS_chr2-1_0652 or PAS_chr2-2_0380 | -
r280: glutathione:NAD+ oxidoreductase | H+_H + NADPH_C21H30N7O17P3 + Glutathione disulfide_C20H32N6O12S2 → NADP+_C21H29N7O17P3 + 2 Glutathione_C10H17N3O6S | cytoplasm | - | PAS_chr3_1011 | -
r71: Isocitrate:NADP+ oxidoreductase (decarboxylating) | NADP+_C21H29N7O17P3 + Isocitrate_C6H8O7 → H+_H + CO2_CO2 + NADPH_C21H30N7O17P3 + 2-Oxoglutarate_C5H6O5 | cytoplasm | - | PAS_chr2-1_0580 | -
r273: trypanathione:NADP+ oxidoreductase | H+_H + NADPH_C21H30N7O17P3 + Trypanothione disulfide_C27H47N9O10S2 → NADP+_C21H29N7O17P3 + Trypanothione_C27H49N9O10S2 | cytoplasm | - | - | -
r96: trypanothione:hydroperoxide oxidoreductase | Trypanothione_C27H49N9O10S2 + ROOH_HO2R → H2O_H2O + Trypanothione disulfide_C27H47N9O10S2 + ROH_HOR | cytoplasm | - | PAS_chr3_0906 or PAS_chr1-1_0155 or PAS_chr2-2_0220 | -
r139: 2'-deoxyribonucleoside-diphosphate:tryparedoxin-disulfide | Tryparedoxin + Ribonucleoside diphosphate_C5H11O10P2R → H2O_H2O + Tryparedoxin disulfide + 2'-Deoxyribonucleoside diphosphate_C5H11O9P2R | cytoplasm | - | PAS_chr1-1_0282 or PAS_chr4_0197 or PAS_chr2-1_0209 | -
r279: glutathione:NAD+ oxidoreductase | H+_H + NADPH_C21H30N7O17P3 + Glutathione disulfide_C20H32N6O12S2 → NADP+_C21H29N7O17P3 + 2 Glutathione_C10H17N3O6S | mitochondria | - | PAS_chr3_1011 | -
r417: (5-L-glutamyl)-peptide:amino-acid 5-glutamyltransferase | (5-L-Glutamyl)-peptide + Amino acid_C2H4NO2R ⇌ Peptide + 5-L-Glutamyl amino acid_C7H11N2O5R | cytoplasm | - | PAS_chr3_0561 | -
r497: S-adenosylmethioninamine:cadaverine 3-aminopropyltransferase | S-Adenosylmethioninamine_C14H23N6O3S + Cadaverine_C5H14N2 → 5'-Methylthioadenosine_C11H15N5O3S + Aminopropylcadaverine_C8H21N3 | cytoplasm | - | PAS_chr2-1_0885 | -